One subsystem of KBase model GCF_000212375.1, a genome-scale metabolic model of Porphyromonas asaccharolytica DSM 20707: 9 reactions and 6 genes.
The model file names no subsystems; reactions are grouped by the subsystem or pathway that their identifiers have in BiGG, VMH, KEGG or MetaCyc, so a group may be only a fragment of its pathway.

1. D-ribulose 5-phosphate formate-lyase (L-3,4-dihydroxybutan-2-one 4-phosphate-forming), EC 4.1.99.12
   D-Ribulose5-phosphate → Formate + H+ + 3-4-dihydroxy-2-butanone4-phosphate  (cytosol)
   Genes: PORAS_RS07970 and ribB [PORAS_RS05615]

2. 5-amino-6-(D-ribitylamino)uracil butanedionetransferase, EC 2.5.1.78
   4--1-D-Ribitylamino-5-aminouracil + 3-4-dihydroxy-2-butanone4-phosphate ⇌ 2 H2O + Phosphate + H+ + 6-7-Dimethyl-8--1-D-ribityllumazine  (cytosol)
   Genes: ribH [PORAS_RS00180]

3. 6,7-Dimethyl-8-(1-D-ribityl)lumazine:6,7-dimethyl-8-(1-D-ribityl)lumazine 2,3-butanediyltransferase, EC 2.5.1.9
   H+ + 2 6-7-Dimethyl-8--1-D-ribityllumazine → Riboflavin + 4--1-D-Ribitylamino-5-aminouracil  (cytosol)
   Genes: PORAS_RS04200

4. ATP:riboflavin 5'-phosphotransferase, EC 2.7.1.26
   ATP + Riboflavin ⇌ ADP + FMN + H+  (cytosol)
   Genes: ribF [PORAS_RS07060]

5. ATP:FMN adenylyltransferase, EC 2.7.7.2
   ATP + FMN → PPi + FAD  (cytosol)
   Genes: ribF [PORAS_RS07060]

6. GTP 7,8-8,9-dihydrolase (diphosphate-forming), EC 3.5.4.25
   3 H2O + GTP → PPi + Formate + 3 H+ + 2,5-Diamino-6-(5'-phosphoribosylamino)-4-pyrimidineone  (cytosol)
   Genes: PORAS_RS07970

7. 2,5-Diamino-6-hydroxy-4-(5-phosphoribosylamino)-pyrimidine 2-aminohydrolase, EC 3.5.4.26
   H2O + H+ + 2,5-Diamino-6-(5'-phosphoribosylamino)-4-pyrimidineone → NH3 + 5-Amino-6--5-phosphoribosylaminouracil  (cytosol)
   Genes: ribD [PORAS_RS01125]

8. 5-amino-6-(5-phosphoribitylamino)uracil:NADP+ 1'-oxidoreductase, EC 1.1.1.193
   NADP + 5-Amino-6--5-phosphoribitylaminouracil ⇌ NADPH + H+ + 5-Amino-6--5-phosphoribosylaminouracil  (cytosol)
   Genes: ribD [PORAS_RS01125]

9. pyrimidine phosphatase, EC 3.1.3.-, 3.1.3.104
   H2O + 5-Amino-6--5-phosphoribitylaminouracil → Phosphate + 4--1-D-Ribitylamino-5-aminouracil  (cytosol)

Genes: PORAS_RS07970, ribB, ribF, ribH, PORAS_RS04200, ribD

Subsystem: Riboflavin metabolism